115544.0 (lanl/friendlyNets): Glycerophospholipid metabolism
Organism: Parasporobacterium paucivorans
5 reactions and 3 genes.
The model file names no subsystems; reactions are grouped by the subsystem or pathway that their identifiers have in BiGG, VMH, KEGG or MetaCyc, so a group may be only a fragment of its pathway.

1. sn-Glycero-3-phosphocholine glycerophosphohydrolase, EC 3.1.4.2, 3.1.4.46
   Glycerophosphocholine + H2O → Choline + H+ + Glycerol-3-phosphate  (cytosol)
   Genes: SHJ15033.1 or SHJ70527.1

2. sn-Glycerol-3-phosphate:NADP+ 2-oxidoreductase, EC 1.1.1.94
   NADP + Glycerol-3-phosphate ⇌ NADPH + H+ + Glycerone-phosphate  (cytosol)
   Genes: SHI30015.1

3. sn-Glycerol-3-phosphate:NAD+ 2-oxidoreductase, EC 1.1.1.8, 1.1.1.94
   NAD + Glycerol-3-phosphate ⇌ NADH + H+ + Glycerone-phosphate  (cytosol)
   Genes: SHI30015.1

4. CDPglycerol phosphoglycerohydrolase, EC 3.6.1.16
   CMP + 2 H+ + Glycerol-3-phosphate → H2O + CDPglycerol  (cytosol)

5. sn-Glycero-3-phosphoethanolamine glycerophosphohydrolase, EC 3.1.4.2, 3.1.4.46
   H2O + Glycerophosphoethanolamine → Aminoethanol + H+ + Glycerol-3-phosphate  (cytosol)
   Genes: SHJ15033.1 or SHJ70527.1